One subsystem of Hyphomicrobium-nitrativorans (paromita98/RECONSTRUCTION-OF-GENOME-SCALE-METABOLIC-MODEL), a genome-scale metabolic model of Hyphomicrobium nitrativorans: 4 reactions.

1. 3alpha-Hydroxy-5beta-cholanate:NAD+ oxidoreductase, EC 1.1.1.52
   NAD + Lithocholate <=> H+ + NADH + 3-Oxo-5beta-cholanate  (cytosol)

2. 3,7,12-trioxo-5beta-cholanate dehydrogenase, EC 1.1.1.52
   NAD + Cholate <=> H+ + NADH + (5beta,7alpha,12alpha)-7,12-dihydroxy-3-oxocholan-24-oate  (cytosol)

3. 3alpha-hydroxycholanate dehydrogenase (NAD+) utilizing DCA, EC 1.1.1.52
   NAD + Deoxycholate <=> H+ + NADH + (5beta,12alpha)-12-hydroxy-3-oxocholan-24-oate  (cytosol)

4. 3-alpha hydroxysteroid dehydrogenase, NAD+ dependent, EC 1.1.1.52
   NAD [cytosol] + Cholate [extracellular space] <=> H+ [cytosol] + NADH [cytosol] + (5beta,7alpha,12alpha)-7,12-dihydroxy-3-oxocholan-24-oate [extracellular space]

Subsystem: bile acid 7beta-dehydroxylation